NAD metabolism in Streptococcus agalactiae BSU96
Subsystem of AGORA2 Streptococcus agalactiae BSU96, a genome-scale metabolic model of Streptococcus agalactiae BSU96, version 2.01. It holds 14 reactions and 17 genes.

1. NAD Kinase, EC 2.7.1.23
   ATP + NAD+ → ADP + H+ + NADP+  (cytosol)
   Genes: SAG0105_RS112580

2. NAD kinase (dTTP), EC 2.7.1.23
   dTTP + NAD+ → dTDP + H+ + NADP+  (cytosol)
   Genes: SAG0105_RS112580

3. nicotinamide-nucleotide adenylyltransferase, EC 2.7.7.1, 2.7.7.18
   ATP + H+ + NMN → NAD+ + Diphosphate  (cytosol)
   Genes: SAG0105_RS114110

4. NMN phosphatase, EC 3.1.3.2
   ADP + H+ + NMN → ATP + N-Ribosylnicotinamide  (cytosol)
   Genes: SAG0105_RS112175

5. Purine-Nucleoside Phosphorylase, EC 2.4.2.-, 2.4.2.1
   phosphate + N-Ribosylnicotinamide ⇌ H+ + Nicotinamide + alpha-D-Ribose 1-phosphate  (cytosol)
   Genes: (SAG0105_RS121140 or SAG0105_RS121150) or SAG0105_RS121140 or (WP_000173383.1 or WP_000022110.1)

6. nicotinamidase, EC 3.5.1.19
   H2O + Nicotinamide → Nicotinate + Ammonium  (cytosol)
   Genes: SAG0105_RS114170

7. NAPRTase, EC 2.4.2.11
   H+ + Nicotinate + 5-Phospho-alpha-D-ribose 1-diphosphate → Nicotinate D-ribonucleotide + Diphosphate  (cytosol)
   Genes: SAG0105_RS116355 or WP_000276178.1

8. Nicotinate-Nucleotide Adenylyltransferase, EC 2.7.7.1, 2.7.7.18
   ATP + H+ + Nicotinate D-ribonucleotide → Deamino-NAD+ + Diphosphate  (cytosol)
   Genes: 1154830.3.1504_4.peg

9. NAD synthase (nh3), EC 6.3.1.5, 6.3.5.1
   ATP + Deamino-NAD+ + Ammonium → AMP + H+ + NAD+ + Diphosphate  (cytosol)
   Genes: 1154830.3.1034.peg

10. NAD Synthase (Glutamine-Hydrolysing), EC 6.3.5.1
   ATP + Deamino-NAD+ + L-glutamine + H2O → AMP + L-glutamate + H+ + NAD+ + Diphosphate  (cytosol)
   Genes: WP_001042246.1

11. Nicotinate-nucleotide dimethylbenzimidazole phosphoribosyltransferase, EC 2.4.2.21
   5,6-Dimethylbenzimidazole + Nicotinate D-ribonucleotide → N1-(5-Phospho-alpha-D-ribosyl)-5,6-dimethylbenzimidazole + H+ + Nicotinate  (cytosol)

12. nucleotide phosphatase, EC 2.4.2.1
   H+ + Nicotinate + alpha-D-Ribose 1-phosphate ⇌ Nicotinate D-ribonucleoside + phosphate  (cytosol)
   Genes: (SAG0105_RS121150 or SAG0105_RS121140) or (WP_000022110.1 or WP_000173383.1)

13. Nicotinate D-Ribonucleotide Phosphohydrolase, EC 3.1.3.-, 3.1.3.5
   H2O + Nicotinate D-ribonucleotide → Nicotinate D-ribonucleoside + phosphate  (cytosol)
   Genes: SAG0105_RS117565

14. NADH peroxidase
   Hydrogen peroxide + H+ + NADH → 2 H2O + NAD+  (cytosol)
   Genes: (SAG0105_RS111890 or SAG0105_RS116445 or WP_000137255.1) or (SAG0105_RS111890 or SAG0105_RS116445 or WP_000137255.1)